One subsystem of modelKMX_hLF (edkerk/pcSecYeastSpecies), a genome-scale metabolic model of an organism or community that the file does not name: 21476 reactions and 269 genes (part 38 of 103).
The model file names no subsystems; reactions are grouped by the subsystem or pathway that their identifiers have in BiGG, VMH, KEGG or MetaCyc, so a group may be only a fragment of its pathway.

reaction | equation | compartment | EC | gene rule | PMID
r_0199_complex_formation | KLMA 70184 folding [mitochondrion] => r 0199 complex [cytoplasm] | several | - | - | -
r_0208_fwd_complex_formation | KLMA 60271 folding [mitochondrion] => r 0208 fwd complex [cytoplasm] | several | - | - | -
r_0208_rvs_complex_formation | KLMA 60271 folding [mitochondrion] => r 0208 rvs complex [cytoplasm] | several | - | - | -
r_0209_fwd_complex_formation | KLMA 60271 folding [mitochondrion] => r 0209 fwd complex [cytoplasm] | several | - | - | -
r_0209_rvs_complex_formation | KLMA 60271 folding [mitochondrion] => r 0209 rvs complex [cytoplasm] | several | - | - | -
r_0227_fwd_complex_formation | KLMA 60271 folding [mitochondrion] => r 0227 fwd complex [cytoplasm] | several | - | - | -
r_0227_rvs_complex_formation | KLMA 60271 folding [mitochondrion] => r 0227 rvs complex [cytoplasm] | several | - | - | -
r_0228_fwd_complex_formation | KLMA 60271 folding [mitochondrion] => r 0228 fwd complex [cytoplasm] | several | - | - | -
r_0228_rvs_complex_formation | KLMA 60271 folding [mitochondrion] => r 0228 rvs complex [cytoplasm] | several | - | - | -
r_0229_1_complex_formation | KLMA 70184 folding [mitochondrion] => r 0229 1 complex [cytoplasm] | several | - | - | -
r_0230_1_complex_formation | KLMA 70184 folding [mitochondrion] => r 0230 1 complex [cytoplasm] | several | - | - | -
r_0236_fwd_complex_formation | KLMA 60271 folding [mitochondrion] => r 0236 fwd complex [cytoplasm] | several | - | - | -
r_0236_rvs_complex_formation | KLMA 60271 folding [mitochondrion] => r 0236 rvs complex [cytoplasm] | several | - | - | -
r_0237_fwd_complex_formation | KLMA 60271 folding [mitochondrion] => r 0237 fwd complex [cytoplasm] | several | - | - | -
r_0237_rvs_complex_formation | KLMA 60271 folding [mitochondrion] => r 0237 rvs complex [cytoplasm] | several | - | - | -
r_0238_1_complex_formation | KLMA 70184 folding [mitochondrion] => r 0238 1 complex [cytoplasm] | several | - | - | -
r_0241_fwd_complex_formation | KLMA 60271 folding [mitochondrion] => r 0241 fwd complex [cytoplasm] | several | - | - | -
r_0241_rvs_complex_formation | KLMA 60271 folding [mitochondrion] => r 0241 rvs complex [cytoplasm] | several | - | - | -
r_0242_fwd_complex_formation | KLMA 60271 folding [mitochondrion] => r 0242 fwd complex [cytoplasm] | several | - | - | -
r_0242_rvs_complex_formation | KLMA 60271 folding [mitochondrion] => r 0242 rvs complex [cytoplasm] | several | - | - | -
r_0243_1_complex_formation | KLMA 70184 folding [mitochondrion] => r 0243 1 complex [cytoplasm] | several | - | - | -
r_0246_fwd_complex_formation | KLMA 60271 folding [mitochondrion] => r 0246 fwd complex [cytoplasm] | several | - | - | -
r_0246_rvs_complex_formation | KLMA 60271 folding [mitochondrion] => r 0246 rvs complex [cytoplasm] | several | - | - | -
r_0247_fwd_complex_formation | KLMA 60271 folding [mitochondrion] => r 0247 fwd complex [cytoplasm] | several | - | - | -
r_0247_rvs_complex_formation | KLMA 60271 folding [mitochondrion] => r 0247 rvs complex [cytoplasm] | several | - | - | -
r_0248_1_complex_formation | KLMA 70184 folding [mitochondrion] => r 0248 1 complex [cytoplasm] | several | - | - | -
r_0253_fwd_complex_formation | KLMA 60271 folding [mitochondrion] => r 0253 fwd complex [cytoplasm] | several | - | - | -
r_0253_rvs_complex_formation | KLMA 60271 folding [mitochondrion] => r 0253 rvs complex [cytoplasm] | several | - | - | -
r_0254_fwd_complex_formation | KLMA 60271 folding [mitochondrion] => r 0254 fwd complex [cytoplasm] | several | - | - | -
r_0254_rvs_complex_formation | KLMA 60271 folding [mitochondrion] => r 0254 rvs complex [cytoplasm] | several | - | - | -
r_0255_1_complex_formation | KLMA 70184 folding [mitochondrion] => r 0255 1 complex [cytoplasm] | several | - | - | -
r_0258_fwd_complex_formation | KLMA 60271 folding [mitochondrion] => r 0258 fwd complex [cytoplasm] | several | - | - | -
r_0258_rvs_complex_formation | KLMA 60271 folding [mitochondrion] => r 0258 rvs complex [cytoplasm] | several | - | - | -
r_0259_fwd_complex_formation | KLMA 60271 folding [mitochondrion] => r 0259 fwd complex [cytoplasm] | several | - | - | -
r_0259_rvs_complex_formation | KLMA 60271 folding [mitochondrion] => r 0259 rvs complex [cytoplasm] | several | - | - | -
r_0260_1_complex_formation | KLMA 70184 folding [mitochondrion] => r 0260 1 complex [cytoplasm] | several | - | - | -
r_0273_fwd_complex_formation | KLMA 60271 folding [mitochondrion] => r 0273 fwd complex [cytoplasm] | several | - | - | -
r_0273_rvs_complex_formation | KLMA 60271 folding [mitochondrion] => r 0273 rvs complex [cytoplasm] | several | - | - | -
r_0274_fwd_complex_formation | KLMA 60271 folding [mitochondrion] => r 0274 fwd complex [cytoplasm] | several | - | - | -
r_0274_rvs_complex_formation | KLMA 60271 folding [mitochondrion] => r 0274 rvs complex [cytoplasm] | several | - | - | -
r_0275_complex_formation | KLMA 60086 folding [peroxisome] => r 0275 complex [cytoplasm] | several | - | - | -
r_0278_fwd_complex_formation | KLMA 70426 folding [peroxisome] => r 0278 fwd complex [cytoplasm] | several | - | - | -
r_0278_rvs_complex_formation | KLMA 70426 folding [peroxisome] => r 0278 rvs complex [cytoplasm] | several | - | - | -
r_0279_fwd_complex_formation | KLMA 70426 folding [peroxisome] => r 0279 fwd complex [cytoplasm] | several | - | - | -
r_0279_rvs_complex_formation | KLMA 70426 folding [peroxisome] => r 0279 rvs complex [cytoplasm] | several | - | - | -
r_0280_1_fwd_complex_formation | KLMA 70426 folding [peroxisome] => r 0280 1 fwd complex [cytoplasm] | several | - | - | -
r_0280_1_rvs_complex_formation | KLMA 70426 folding [peroxisome] => r 0280 1 rvs complex [cytoplasm] | several | - | - | -
r_0281_1_fwd_complex_formation | KLMA 70426 folding [peroxisome] => r 0281 1 fwd complex [cytoplasm] | several | - | - | -
r_0281_1_rvs_complex_formation | KLMA 70426 folding [peroxisome] => r 0281 1 rvs complex [cytoplasm] | several | - | - | -
r_0282_fwd_complex_formation | KLMA 70426 folding [peroxisome] => r 0282 fwd complex [cytoplasm] | several | - | - | -
r_0282_rvs_complex_formation | KLMA 70426 folding [peroxisome] => r 0282 rvs complex [cytoplasm] | several | - | - | -
r_0283_fwd_complex_formation | KLMA 70426 folding [peroxisome] => r 0283 fwd complex [cytoplasm] | several | - | - | -
r_0283_rvs_complex_formation | KLMA 70426 folding [peroxisome] => r 0283 rvs complex [cytoplasm] | several | - | - | -
r_0284_1_fwd_complex_formation | KLMA 70426 folding [peroxisome] => r 0284 1 fwd complex [cytoplasm] | several | - | - | -
r_0284_1_rvs_complex_formation | KLMA 70426 folding [peroxisome] => r 0284 1 rvs complex [cytoplasm] | several | - | - | -
r_0285_fwd_complex_formation | KLMA 70426 folding [peroxisome] => r 0285 fwd complex [cytoplasm] | several | - | - | -
r_0285_rvs_complex_formation | KLMA 70426 folding [peroxisome] => r 0285 rvs complex [cytoplasm] | several | - | - | -
r_0286_fwd_complex_formation | KLMA 70426 folding [peroxisome] => r 0286 fwd complex [cytoplasm] | several | - | - | -
r_0286_rvs_complex_formation | KLMA 70426 folding [peroxisome] => r 0286 rvs complex [cytoplasm] | several | - | - | -
r_0287_1_fwd_complex_formation | KLMA 70426 folding [peroxisome] => r 0287 1 fwd complex [cytoplasm] | several | - | - | -
r_0287_1_rvs_complex_formation | KLMA 70426 folding [peroxisome] => r 0287 1 rvs complex [cytoplasm] | several | - | - | -
r_0288_1_fwd_complex_formation | KLMA 70426 folding [peroxisome] => r 0288 1 fwd complex [cytoplasm] | several | - | - | -
r_0288_1_rvs_complex_formation | KLMA 70426 folding [peroxisome] => r 0288 1 rvs complex [cytoplasm] | several | - | - | -
r_0289_1_fwd_complex_formation | KLMA 70426 folding [peroxisome] => r 0289 1 fwd complex [cytoplasm] | several | - | - | -
r_0289_1_rvs_complex_formation | KLMA 70426 folding [peroxisome] => r 0289 1 rvs complex [cytoplasm] | several | - | - | -
r_0290_1_fwd_complex_formation | KLMA 70426 folding [peroxisome] => r 0290 1 fwd complex [cytoplasm] | several | - | - | -
r_0290_1_rvs_complex_formation | KLMA 70426 folding [peroxisome] => r 0290 1 rvs complex [cytoplasm] | several | - | - | -
r_0291_fwd_complex_formation | KLMA 70426 folding [peroxisome] => r 0291 fwd complex [cytoplasm] | several | - | - | -
r_0291_rvs_complex_formation | KLMA 70426 folding [peroxisome] => r 0291 rvs complex [cytoplasm] | several | - | - | -
r_0292_fwd_complex_formation | KLMA 70426 folding [peroxisome] => r 0292 fwd complex [cytoplasm] | several | - | - | -
r_0292_rvs_complex_formation | KLMA 70426 folding [peroxisome] => r 0292 rvs complex [cytoplasm] | several | - | - | -
r_0293_1_fwd_complex_formation | KLMA 70426 folding [peroxisome] => r 0293 1 fwd complex [cytoplasm] | several | - | - | -
r_0293_1_rvs_complex_formation | KLMA 70426 folding [peroxisome] => r 0293 1 rvs complex [cytoplasm] | several | - | - | -
r_0294_1_fwd_complex_formation | KLMA 70426 folding [peroxisome] => r 0294 1 fwd complex [cytoplasm] | several | - | - | -
r_0294_1_rvs_complex_formation | KLMA 70426 folding [peroxisome] => r 0294 1 rvs complex [cytoplasm] | several | - | - | -
r_0295_fwd_complex_formation | KLMA 70426 folding [peroxisome] => r 0295 fwd complex [cytoplasm] | several | - | - | -
r_0295_rvs_complex_formation | KLMA 70426 folding [peroxisome] => r 0295 rvs complex [cytoplasm] | several | - | - | -
r_0296_fwd_complex_formation | KLMA 70426 folding [peroxisome] => r 0296 fwd complex [cytoplasm] | several | - | - | -
r_0296_rvs_complex_formation | KLMA 70426 folding [peroxisome] => r 0296 rvs complex [cytoplasm] | several | - | - | -
r_0297_1_fwd_complex_formation | KLMA 70426 folding [peroxisome] => r 0297 1 fwd complex [cytoplasm] | several | - | - | -
r_0297_1_rvs_complex_formation | KLMA 70426 folding [peroxisome] => r 0297 1 rvs complex [cytoplasm] | several | - | - | -
r_0298_1_fwd_complex_formation | KLMA 70426 folding [peroxisome] => r 0298 1 fwd complex [cytoplasm] | several | - | - | -
r_0298_1_rvs_complex_formation | KLMA 70426 folding [peroxisome] => r 0298 1 rvs complex [cytoplasm] | several | - | - | -
r_0299_fwd_complex_formation | KLMA 70426 folding [peroxisome] => r 0299 fwd complex [cytoplasm] | several | - | - | -
r_0299_rvs_complex_formation | KLMA 70426 folding [peroxisome] => r 0299 rvs complex [cytoplasm] | several | - | - | -
r_0300_fwd_complex_formation | KLMA 70426 folding [peroxisome] => r 0300 fwd complex [cytoplasm] | several | - | - | -
r_0300_rvs_complex_formation | KLMA 70426 folding [peroxisome] => r 0300 rvs complex [cytoplasm] | several | - | - | -
r_0301_fwd_complex_formation | KLMA 60271 folding [mitochondrion] => r 0301 fwd complex [cytoplasm] | several | - | - | -
r_0301_rvs_complex_formation | KLMA 60271 folding [mitochondrion] => r 0301 rvs complex [cytoplasm] | several | - | - | -
r_0302_fwd_complex_formation | KLMA 60271 folding [mitochondrion] => r 0302 fwd complex [cytoplasm] | several | - | - | -
r_0302_rvs_complex_formation | KLMA 60271 folding [mitochondrion] => r 0302 rvs complex [cytoplasm] | several | - | - | -
r_0303_fwd_complex_formation | KLMA 60271 folding [mitochondrion] => r 0303 fwd complex [cytoplasm] | several | - | - | -
r_0303_rvs_complex_formation | KLMA 60271 folding [mitochondrion] => r 0303 rvs complex [cytoplasm] | several | - | - | -
r_0304_fwd_complex_formation | KLMA 60271 folding [mitochondrion] => r 0304 fwd complex [cytoplasm] | several | - | - | -
r_0304_rvs_complex_formation | KLMA 60271 folding [mitochondrion] => r 0304 rvs complex [cytoplasm] | several | - | - | -
r_0305_fwd_complex_formation | KLMA 60271 folding [mitochondrion] => r 0305 fwd complex [cytoplasm] | several | - | - | -
r_0305_rvs_complex_formation | KLMA 60271 folding [mitochondrion] => r 0305 rvs complex [cytoplasm] | several | - | - | -
r_0306_fwd_complex_formation | KLMA 60271 folding [mitochondrion] => r 0306 fwd complex [cytoplasm] | several | - | - | -
r_0306_rvs_complex_formation | KLMA 60271 folding [mitochondrion] => r 0306 rvs complex [cytoplasm] | several | - | - | -
r_0307_fwd_complex_formation | KLMA 60271 folding [mitochondrion] => r 0307 fwd complex [cytoplasm] | several | - | - | -
r_0307_rvs_complex_formation | KLMA 60271 folding [mitochondrion] => r 0307 rvs complex [cytoplasm] | several | - | - | -
r_0308_fwd_complex_formation | KLMA 60271 folding [mitochondrion] => r 0308 fwd complex [cytoplasm] | several | - | - | -
r_0308_rvs_complex_formation | KLMA 60271 folding [mitochondrion] => r 0308 rvs complex [cytoplasm] | several | - | - | -
r_0309_fwd_complex_formation | KLMA 60271 folding [mitochondrion] => r 0309 fwd complex [cytoplasm] | several | - | - | -
r_0309_rvs_complex_formation | KLMA 60271 folding [mitochondrion] => r 0309 rvs complex [cytoplasm] | several | - | - | -
r_0310_fwd_complex_formation | KLMA 60271 folding [mitochondrion] => r 0310 fwd complex [cytoplasm] | several | - | - | -
r_0310_rvs_complex_formation | KLMA 60271 folding [mitochondrion] => r 0310 rvs complex [cytoplasm] | several | - | - | -
r_0313_complex_formation | KLMA_20722_folding [endoplasmic reticulum] => r 0313 complex [cytoplasm] | several | - | - | -
r_0314_complex_formation | KLMA_30221_folding [endoplasmic reticulum] => r 0314 complex [cytoplasm] | several | - | - | -
r_0315_complex_formation | KLMA_20722_folding [endoplasmic reticulum] => r 0315 complex [cytoplasm] | several | - | - | -
r_0320_complex_formation | KLMA_20551_folding [endoplasmic reticulum] => r 0320 complex [cytoplasm] | several | - | - | -
r_0325_complex_formation | KLMA_20308_folding [endoplasmic reticulum] => r 0325 complex [cytoplasm] | several | - | - | -
r_0326_complex_formation | KLMA_60417_folding [endoplasmic reticulum] => r 0326 complex [cytoplasm] | several | - | - | -
r_0327_complex_formation | KLMA_50284_folding [endoplasmic reticulum] => r 0327 complex [cytoplasm] | several | - | - | -
r_0331_1_fwd_complex_formation | KLMA 70426 folding [peroxisome] => r 0331 1 fwd complex [cytoplasm] | several | - | - | -
r_0331_1_rvs_complex_formation | KLMA 70426 folding [peroxisome] => r 0331 1 rvs complex [cytoplasm] | several | - | - | -
r_0332_fwd_complex_formation | KLMA 70426 folding [peroxisome] => r 0332 fwd complex [cytoplasm] | several | - | - | -
r_0332_rvs_complex_formation | KLMA 70426 folding [peroxisome] => r 0332 rvs complex [cytoplasm] | several | - | - | -
r_0337_complex_formation | KLMA_60455_folding [endoplasmic reticulum] => r 0337 complex [cytoplasm] | several | - | - | -
r_0338_complex_formation | KLMA_60455_folding [endoplasmic reticulum] => r 0338 complex [cytoplasm] | several | - | - | -
r_0339_complex_formation | KLMA_60455_folding [endoplasmic reticulum] => r 0339 complex [cytoplasm] | several | - | - | -
r_0342_1_complex_formation | KLMA_30247_folding [endoplasmic reticulum] => r 0342 1 complex [cytoplasm] | several | - | - | -
r_0342_2_complex_formation | KLMA_30327_folding [endoplasmic reticulum] => r 0342 2 complex [cytoplasm] | several | - | - | -
r_0345_4_complex_formation | KLMA 20158 folding [mitochondrion] => r 0345 4 complex [cytoplasm] | several | - | - | -
r_0349_1_complex_formation | KLMA_30505_folding [endoplasmic reticulum] => r 0349 1 complex [cytoplasm] | several | - | - | -
r_0349_4_complex_formation | KLMA_60426_folding [endoplasmic reticulum] => r 0349 4 complex [cytoplasm] | several | - | - | -
r_0349_5_complex_formation | KLMA 10741 folding [nucleus] => r 0349 5 complex [cytoplasm] | several | - | - | -
r_0349_7_complex_formation | KLMA_10508_folding [endoplasmic reticulum] => r 0349 7 complex [cytoplasm] | several | - | - | -
r_0351_1_complex_formation | KLMA_30505_folding [endoplasmic reticulum] => r 0351 1 complex [cytoplasm] | several | - | - | -
r_0351_4_complex_formation | KLMA_60426_folding [endoplasmic reticulum] => r 0351 4 complex [cytoplasm] | several | - | - | -
r_0351_5_complex_formation | KLMA 10741 folding [nucleus] => r 0351 5 complex [cytoplasm] | several | - | - | -
r_0351_7_complex_formation | KLMA_10508_folding [endoplasmic reticulum] => r 0351 7 complex [cytoplasm] | several | - | - | -
r_0356_complex_formation | KLMA 30722 folding [mitochondrion] => r 0356 complex [cytoplasm] | several | - | - | -
r_0357_1_complex_formation | KLMA_30247_folding [endoplasmic reticulum] => r 0357 1 complex [cytoplasm] | several | - | - | -
r_0357_2_complex_formation | KLMA_30327_folding [endoplasmic reticulum] => r 0357 2 complex [cytoplasm] | several | - | - | -
r_0359_2_complex_formation | KLMA_40537_folding [endoplasmic reticulum] => r 0359 2 complex [cytoplasm] | several | - | - | -
r_0361_2_complex_formation | KLMA 70286 folding [mitochondrion] => r 0361 2 complex [cytoplasm] | several | - | - | -
r_0363_complex_formation | KLMA_60263_folding [endoplasmic reticulum] => r 0363 complex [cytoplasm] | several | - | - | -
r_0365_2_fwd_complex_formation | KLMA_40537_folding [endoplasmic reticulum] => r 0365 2 fwd complex [cytoplasm] | several | - | - | -
r_0365_2_rvs_complex_formation | KLMA_40537_folding [endoplasmic reticulum] => r 0365 2 rvs complex [cytoplasm] | several | - | - | -
r_0368_complex_formation | KLMA 10439 folding [mitochondrion] => r 0368 complex [cytoplasm] | several | - | - | -
r_0369_complex_formation | KLMA 60090 folding [nucleus] => r 0369 complex [cytoplasm] | several | - | - | -
r_0370_complex_formation | KLMA 60091 folding [mitochondrion] => r 0370 complex [cytoplasm] | several | - | - | -
r_0376_complex_formation | KLMA_60263_folding [endoplasmic reticulum] => r 0376 complex [cytoplasm] | several | - | - | -
r_0378_complex_formation | KLMA_60542_folding [endoplasmic reticulum] => r 0378 complex [cytoplasm] | several | - | - | -
r_0382_2_complex_formation | KLMA 70286 folding [mitochondrion] => r 0382 2 complex [cytoplasm] | several | - | - | -
r_0384_2_fwd_complex_formation | KLMA 70286 folding [mitochondrion] => r 0384 2 fwd complex [cytoplasm] | several | - | - | -
r_0384_2_rvs_complex_formation | KLMA 70286 folding [mitochondrion] => r 0384 2 rvs complex [cytoplasm] | several | - | - | -
r_0385_2_fwd_complex_formation | KLMA 70286 folding [mitochondrion] => r 0385 2 fwd complex [cytoplasm] | several | - | - | -
r_0385_2_rvs_complex_formation | KLMA 70286 folding [mitochondrion] => r 0385 2 rvs complex [cytoplasm] | several | - | - | -
r_0386_fwd_complex_formation | KLMA 30089 folding [mitochondrion] => r 0386 fwd complex [cytoplasm] | several | - | - | -
r_0386_rvs_complex_formation | KLMA 30089 folding [mitochondrion] => r 0386 rvs complex [cytoplasm] | several | - | - | -
r_0387_complex_formation | KLMA_40266_folding [endoplasmic reticulum] => r 0387 complex [cytoplasm] | several | - | - | -
r_0388_complex_formation | KLMA_40266_folding [endoplasmic reticulum] => r 0388 complex [cytoplasm] | several | - | - | -
r_0389_fwd_complex_formation | KLMA_20319_folding [endoplasmic reticulum] => r 0389 fwd complex [cytoplasm] | several | - | - | -
r_0389_rvs_complex_formation | KLMA_20319_folding [endoplasmic reticulum] => r 0389 rvs complex [cytoplasm] | several | - | - | -
r_0390_fwd_complex_formation | KLMA_60263_folding [endoplasmic reticulum] => r 0390 fwd complex [cytoplasm] | several | - | - | -
r_0390_rvs_complex_formation | KLMA_60263_folding [endoplasmic reticulum] => r 0390 rvs complex [cytoplasm] | several | - | - | -
r_0391_fwd_complex_formation | KLMA_60263_folding [endoplasmic reticulum] => r 0391 fwd complex [cytoplasm] | several | - | - | -
r_0391_rvs_complex_formation | KLMA_60263_folding [endoplasmic reticulum] => r 0391 rvs complex [cytoplasm] | several | - | - | -
r_0393_1_complex_formation | KLMA_10498_folding [endoplasmic reticulum] => r 0393 1 complex [cytoplasm] | several | - | - | -
r_0393_2_complex_formation | KLMA_10599_folding [endoplasmic reticulum] => r 0393 2 complex [cytoplasm] | several | - | - | -
r_0395_complex_formation | KLMA_20600_folding [endoplasmic reticulum] => r 0395 complex [cytoplasm] | several | - | - | -
r_0401_complex_formation | KLMA_30426_folding [endoplasmic reticulum] => r 0401 complex [cytoplasm] | several | - | - | -
r_0404_2_complex_formation | KLMA_10342_folding [endoplasmic reticulum] => r 0404 2 complex [cytoplasm] | several | - | - | -
r_0407_complex_formation | KLMA_30430_folding [endoplasmic reticulum] => r 0407 complex [cytoplasm] | several | - | - | -
r_0408_complex_formation | KLMA_30430_folding [endoplasmic reticulum] => r 0408 complex [cytoplasm] | several | - | - | -
r_0416_fwd_complex_formation | KLMA 70426 folding [peroxisome] => r 0416 fwd complex [cytoplasm] | several | - | - | -
r_0416_rvs_complex_formation | KLMA 70426 folding [peroxisome] => r 0416 rvs complex [cytoplasm] | several | - | - | -
r_0417_1_fwd_complex_formation | KLMA 70426 folding [peroxisome] => r 0417 1 fwd complex [cytoplasm] | several | - | - | -
r_0417_1_rvs_complex_formation | KLMA 70426 folding [peroxisome] => r 0417 1 rvs complex [cytoplasm] | several | - | - | -
r_0418_fwd_complex_formation | KLMA 70426 folding [peroxisome] => r 0418 fwd complex [cytoplasm] | several | - | - | -
r_0418_rvs_complex_formation | KLMA 70426 folding [peroxisome] => r 0418 rvs complex [cytoplasm] | several | - | - | -
r_0419_1_fwd_complex_formation | KLMA 70426 folding [peroxisome] => r 0419 1 fwd complex [cytoplasm] | several | - | - | -
r_0419_1_rvs_complex_formation | KLMA 70426 folding [peroxisome] => r 0419 1 rvs complex [cytoplasm] | several | - | - | -
r_0420_fwd_complex_formation | KLMA 70426 folding [peroxisome] => r 0420 fwd complex [cytoplasm] | several | - | - | -
r_0420_rvs_complex_formation | KLMA 70426 folding [peroxisome] => r 0420 rvs complex [cytoplasm] | several | - | - | -
r_0421_1_fwd_complex_formation | KLMA 70426 folding [peroxisome] => r 0421 1 fwd complex [cytoplasm] | several | - | - | -
r_0421_1_rvs_complex_formation | KLMA 70426 folding [peroxisome] => r 0421 1 rvs complex [cytoplasm] | several | - | - | -
r_0427_fwd_complex_formation | KLMA 20263 folding [peroxisome] => r 0427 fwd complex [cytoplasm] | several | - | - | -
r_0427_rvs_complex_formation | KLMA 20263 folding [peroxisome] => r 0427 rvs complex [cytoplasm] | several | - | - | -
r_0428_fwd_complex_formation | KLMA 20263 folding [peroxisome] => r 0428 fwd complex [cytoplasm] | several | - | - | -
r_0428_rvs_complex_formation | KLMA 20263 folding [peroxisome] => r 0428 rvs complex [cytoplasm] | several | - | - | -
r_0429_fwd_complex_formation | KLMA 60086 folding [peroxisome] => r 0429 fwd complex [cytoplasm] | several | - | - | -
r_0429_rvs_complex_formation | KLMA 60086 folding [peroxisome] => r 0429 rvs complex [cytoplasm] | several | - | - | -
r_0430_fwd_complex_formation | KLMA 60086 folding [peroxisome] => r 0430 fwd complex [cytoplasm] | several | - | - | -
r_0430_rvs_complex_formation | KLMA 60086 folding [peroxisome] => r 0430 rvs complex [cytoplasm] | several | - | - | -
r_0431_fwd_complex_formation | KLMA 60086 folding [peroxisome] => r 0431 fwd complex [cytoplasm] | several | - | - | -
r_0431_rvs_complex_formation | KLMA 60086 folding [peroxisome] => r 0431 rvs complex [cytoplasm] | several | - | - | -
r_0432_complex_formation | KLMA 60086 folding [peroxisome] => r 0432 complex [cytoplasm] | several | - | - | -
r_0433_fwd_complex_formation | KLMA 60086 folding [peroxisome] => r 0433 fwd complex [cytoplasm] | several | - | - | -
r_0433_rvs_complex_formation | KLMA 60086 folding [peroxisome] => r 0433 rvs complex [cytoplasm] | several | - | - | -
r_0434_fwd_complex_formation | KLMA 60086 folding [peroxisome] => r 0434 fwd complex [cytoplasm] | several | - | - | -
r_0434_rvs_complex_formation | KLMA 60086 folding [peroxisome] => r 0434 rvs complex [cytoplasm] | several | - | - | -
r_0435_fwd_complex_formation | KLMA 60086 folding [peroxisome] => r 0435 fwd complex [cytoplasm] | several | - | - | -
r_0435_rvs_complex_formation | KLMA 60086 folding [peroxisome] => r 0435 rvs complex [cytoplasm] | several | - | - | -
r_0436_fwd_complex_formation | KLMA 60086 folding [peroxisome] => r 0436 fwd complex [cytoplasm] | several | - | - | -
r_0436_rvs_complex_formation | KLMA 60086 folding [peroxisome] => r 0436 rvs complex [cytoplasm] | several | - | - | -
r_0437_fwd_complex_formation | KLMA 60086 folding [peroxisome] => r 0437 fwd complex [cytoplasm] | several | - | - | -
r_0437_rvs_complex_formation | KLMA 60086 folding [peroxisome] => r 0437 rvs complex [cytoplasm] | several | - | - | -
r_0438_fwd_complex_formation | KLMA 60086 folding [peroxisome] => r 0438 fwd complex [cytoplasm] | several | - | - | -
r_0438_rvs_complex_formation | KLMA 60086 folding [peroxisome] => r 0438 rvs complex [cytoplasm] | several | - | - | -
r_0440_1_complex_formation | KLMA 30300 folding [nucleus] => r 0440 1 complex [cytoplasm] | several | - | - | -
r_0440_2_complex_formation | KLMA 20408 folding [nucleus] => r 0440 2 complex [cytoplasm] | several | - | - | -
r_0440_3_complex_formation | KLMA 60284 folding [nucleus] => r 0440 3 complex [cytoplasm] | several | - | - | -
r_0440_4_complex_formation | KLMA 10772 folding [nucleus] => r 0440 4 complex [cytoplasm] | several | - | - | -
r_0440_6_complex_formation | KLMA 50295 folding [nucleus] => r 0440 6 complex [cytoplasm] | several | - | - | -
r_0440_7_complex_formation | KLMA 50381 folding[Golgi] [Golgi] => r 0440 7 complex [cytoplasm] | several | - | - | -
r_0441_1_complex_formation | KLMA 10772 folding [nucleus] => r 0441 1 complex [cytoplasm] | several | - | - | -
r_0444_complex_formation | KLMA 50381 folding[Golgi] [Golgi] => r 0444 complex [cytoplasm] | several | - | - | -
r_0446_2_complex_formation | KLMA 30292 folding [mitochondrion] => r 0446 2 complex [cytoplasm] | several | - | - | -
r_0448_2_complex_formation | KLMA 30679 folding [mitochondrion] => r 0448 2 complex [cytoplasm] | several | - | - | -
r_0452_1_complex_formation | KLMA 30281 folding[Golgi] [Golgi] => r 0452 1 complex [cytoplasm] | several | - | - | -
r_0452_2_complex_formation | KLMA 50381 folding[Golgi] [Golgi] => r 0452 2 complex [cytoplasm] | several | - | - | -
r_0455_2_complex_formation | KLMA_10794_folding [mitochondrial membrane] => r 0455 2 complex [cytoplasm] | several | - | - | -
r_0455_4_complex_formation | KLMA_10222_folding [mitochondrial membrane] => r 0455 4 complex [cytoplasm] | several | - | - | -
r_0455_5_complex_formation | KLMA 20808 folding [mitochondrion] => r 0455 5 complex [cytoplasm] | several | - | - | -
r_0455_9_complex_formation | KLMA 50381 folding[Golgi] [Golgi] => r 0455 9 complex [cytoplasm] | several | - | - | -
r_0456_1_complex_formation | KLMA 30281 folding[Golgi] [Golgi] => r 0456 1 complex [cytoplasm] | several | - | - | -
r_0456_3_complex_formation | KLMA 50381 folding[Golgi] [Golgi] => r 0456 3 complex [cytoplasm] | several | - | - | -
r_0463_complex_formation | KLMA 50381 folding[Golgi] [Golgi] => r 0463 complex [cytoplasm] | several | - | - | -
r_0464_1_complex_formation | KLMA 30281 folding[Golgi] [Golgi] => r 0464 1 complex [cytoplasm] | several | - | - | -
r_0464_3_complex_formation | KLMA 50381 folding[Golgi] [Golgi] => r 0464 3 complex [cytoplasm] | several | - | - | -
r_0465_1_complex_formation | KLMA 30281 folding[Golgi] [Golgi] => r 0465 1 complex [cytoplasm] | several | - | - | -
r_0465_2_complex_formation | KLMA 50381 folding[Golgi] [Golgi] => r 0465 2 complex [cytoplasm] | several | - | - | -
r_0466_complex_formation | KLMA 80296 folding [mitochondrion] => r 0466 complex [cytoplasm] | several | - | - | -
r_0469_2_complex_formation | KLMA 30679 folding [mitochondrion] => r 0469 2 complex [cytoplasm] | several | - | - | -
r_0474_2_complex_formation | KLMA 30679 folding [mitochondrion] => r 0474 2 complex [cytoplasm] | several | - | - | -
r_0480_2_fwd_complex_formation | KLMA 30292 folding [mitochondrion] => r 0480 2 fwd complex [cytoplasm] | several | - | - | -
r_0480_2_rvs_complex_formation | KLMA 30292 folding [mitochondrion] => r 0480 2 rvs complex [cytoplasm] | several | - | - | -
r_0485_1_complex_formation | KLMA 30281 folding[Golgi] [Golgi] => r 0485 1 complex [cytoplasm] | several | - | - | -
r_0485_3_complex_formation | KLMA 50381 folding[Golgi] [Golgi] => r 0485 3 complex [cytoplasm] | several | - | - | -
r_0487_2_complex_formation | KLMA 30679 folding [mitochondrion] => r 0487 2 complex [cytoplasm] | several | - | - | -
r_0491_2_complex_formation | KLMA 30679 folding [mitochondrion] => r 0491 2 complex [cytoplasm] | several | - | - | -
r_0492_complex_formation | KLMA 20057 folding [peroxisome] => r 0492 complex [cytoplasm] | several | - | - | -
r_0500_2_complex_formation | KLMA 30679 folding [mitochondrion] => r 0500 2 complex [cytoplasm] | several | - | - | -
r_0501_1_complex_formation | KLMA 30281 folding[Golgi] [Golgi] => r 0501 1 complex [cytoplasm] | several | - | - | -
r_0501_3_complex_formation | KLMA 50381 folding[Golgi] [Golgi] => r 0501 3 complex [cytoplasm] | several | - | - | -
r_0503_complex_formation | KLMA 40488 folding [mitochondrion] => r 0503 complex [cytoplasm] | several | - | - | -
r_0504_1_complex_formation | KLMA 30281 folding[Golgi] [Golgi] => r 0504 1 complex [cytoplasm] | several | - | - | -
r_0504_3_complex_formation | KLMA 50381 folding[Golgi] [Golgi] => r 0504 3 complex [cytoplasm] | several | - | - | -
r_0518_1_complex_formation | KLMA 30281 folding[Golgi] [Golgi] => r 0518 1 complex [cytoplasm] | several | - | - | -
r_0518_2_complex_formation | KLMA 50381 folding[Golgi] [Golgi] => r 0518 2 complex [cytoplasm] | several | - | - | -
r_0523_complex_formation | KLMA 50381 folding[Golgi] [Golgi] => r 0523 complex [cytoplasm] | several | - | - | -
r_0525_2_complex_formation | KLMA 30679 folding [mitochondrion] => r 0525 2 complex [cytoplasm] | several | - | - | -
r_0527_complex_formation | KLMA 50381 folding[Golgi] [Golgi] => r 0527 complex [cytoplasm] | several | - | - | -
r_0530_complex_formation | KLMA 50381 folding[Golgi] [Golgi] => r 0530 complex [cytoplasm] | several | - | - | -
r_0535_1_complex_formation | KLMA 30281 folding[Golgi] [Golgi] => r 0535 1 complex [cytoplasm] | several | - | - | -
r_0535_3_complex_formation | KLMA 50381 folding[Golgi] [Golgi] => r 0535 3 complex [cytoplasm] | several | - | - | -
r_0537_2_complex_formation | KLMA 30679 folding [mitochondrion] => r 0537 2 complex [cytoplasm] | several | - | - | -
r_0549_2_complex_formation | KLMA 30679 folding [mitochondrion] => r 0549 2 complex [cytoplasm] | several | - | - | -
r_0551_2_complex_formation | KLMA 30679 folding [mitochondrion] => r 0551 2 complex [cytoplasm] | several | - | - | -
r_0565_complex_formation | KLMA 50381 folding[Golgi] [Golgi] => r 0565 complex [cytoplasm] | several | - | - | -
r_0569_complex_formation | KLMA 50381 folding[Golgi] [Golgi] => r 0569 complex [cytoplasm] | several | - | - | -
r_0575_2_complex_formation | KLMA 30679 folding [mitochondrion] => r 0575 2 complex [cytoplasm] | several | - | - | -
r_0583_fwd_complex_formation | KLMA 70448 folding [nucleus] => r 0583 fwd complex [cytoplasm] | several | - | - | -
r_0583_rvs_complex_formation | KLMA 70448 folding [nucleus] => r 0583 rvs complex [cytoplasm] | several | - | - | -
r_0584_fwd_complex_formation | KLMA 40139 folding [mitochondrion] => r 0584 fwd complex [cytoplasm] | several | - | - | -
r_0584_rvs_complex_formation | KLMA 40139 folding [mitochondrion] => r 0584 rvs complex [cytoplasm] | several | - | - | -
r_0591_2_fwd_complex_formation | KLMA 40083 folding [peroxisome] => r 0591 2 fwd complex [cytoplasm] | several | - | - | -
r_0591_2_rvs_complex_formation | KLMA 40083 folding [peroxisome] => r 0591 2 rvs complex [cytoplasm] | several | - | - | -
r_0592_2_fwd_complex_formation | KLMA 40083 folding [peroxisome] => r 0592 2 fwd complex [cytoplasm] | several | - | - | -
r_0592_2_rvs_complex_formation | KLMA 40083 folding [peroxisome] => r 0592 2 rvs complex [cytoplasm] | several | - | - | -
r_0597_complex_formation | KLMA 30424 folding [mitochondrion] => r 0597 complex [cytoplasm] | several | - | - | -
r_0598_complex_formation | KLMA 30424 folding [mitochondrion] => r 0598 complex [cytoplasm] | several | - | - | -
r_0605_1_fwd_complex_formation | KLMA 80395 folding [mitochondrion] => r 0605 1 fwd complex [cytoplasm] | several | - | - | -
r_0605_1_rvs_complex_formation | KLMA 80395 folding [mitochondrion] => r 0605 1 rvs complex [cytoplasm] | several | - | - | -
r_0609_2_fwd_complex_formation | KLMA 50297 folding [mitochondrion] => r 0609 2 fwd complex [cytoplasm] | several | - | - | -
r_0609_2_rvs_complex_formation | KLMA 50297 folding [mitochondrion] => r 0609 2 rvs complex [cytoplasm] | several | - | - | -
r_0610_1_complex_formation | KLMA 10437 folding [peroxisome] => r 0610 1 complex [cytoplasm] | several | - | - | -
r_0610_2_complex_formation | KLMA 20774 folding [peroxisome] => r 0610 2 complex [cytoplasm] | several | - | - | -
r_0610_3_complex_formation | KLMA 30640 folding [peroxisome] => r 0610 3 complex [cytoplasm] | several | - | - | -
r_0615_complex_formation | KLMA 30530 folding [mitochondrion] => r 0615 complex [cytoplasm] | several | - | - | -
r_0616_1_fwd_complex_formation | KLMA 50050 folding [mitochondrion] => r 0616 1 fwd complex [cytoplasm] | several | - | - | -
r_0616_1_rvs_complex_formation | KLMA 50050 folding [mitochondrion] => r 0616 1 rvs complex [cytoplasm] | several | - | - | -
r_0617_1_fwd_complex_formation | KLMA 50050 folding [mitochondrion] => r 0617 1 fwd complex [cytoplasm] | several | - | - | -
r_0617_1_rvs_complex_formation | KLMA 50050 folding [mitochondrion] => r 0617 1 rvs complex [cytoplasm] | several | - | - | -
r_0618_complex_formation | KLMA 50297 folding [mitochondrion] => r 0618 complex [cytoplasm] | several | - | - | -
r_0619_complex_formation | KLMA 50297 folding [mitochondrion] => r 0619 complex [cytoplasm] | several | - | - | -
r_0636_complex_formation | KLMA 50333 folding [mitochondrion] => r 0636 complex [cytoplasm] | several | - | - | -
r_0637_complex_formation | KLMA 50231 folding [mitochondrion] => r 0637 complex [cytoplasm] | several | - | - | -
r_0640_4_fwd_complex_formation | KLMA 20158 folding [mitochondrion] => r 0640 4 fwd complex [cytoplasm] | several | - | - | -
r_0640_4_rvs_complex_formation | KLMA 20158 folding [mitochondrion] => r 0640 4 rvs complex [cytoplasm] | several | - | - | -
r_0640_5_fwd_complex_formation | KLMA 20005 folding [mitochondrion] => r 0640 5 fwd complex [cytoplasm] | several | - | - | -
r_0640_5_rvs_complex_formation | KLMA 20005 folding [mitochondrion] => r 0640 5 rvs complex [cytoplasm] | several | - | - | -
r_0640_7_fwd_complex_formation | KLMA 40624 folding [mitochondrion] => r 0640 7 fwd complex [cytoplasm] | several | - | - | -
r_0640_7_rvs_complex_formation | KLMA 40624 folding [mitochondrion] => r 0640 7 rvs complex [cytoplasm] | several | - | - | -
r_0641_4_fwd_complex_formation | KLMA 20158 folding [mitochondrion] => r 0641 4 fwd complex [cytoplasm] | several | - | - | -
r_0641_4_rvs_complex_formation | KLMA 20158 folding [mitochondrion] => r 0641 4 rvs complex [cytoplasm] | several | - | - | -
r_0641_5_fwd_complex_formation | KLMA 20005 folding [mitochondrion] => r 0641 5 fwd complex [cytoplasm] | several | - | - | -
r_0641_5_rvs_complex_formation | KLMA 20005 folding [mitochondrion] => r 0641 5 rvs complex [cytoplasm] | several | - | - | -
r_0641_7_fwd_complex_formation | KLMA 40624 folding [mitochondrion] => r 0641 7 fwd complex [cytoplasm] | several | - | - | -
r_0641_7_rvs_complex_formation | KLMA 40624 folding [mitochondrion] => r 0641 7 rvs complex [cytoplasm] | several | - | - | -
r_0649_3_fwd_complex_formation | KLMA 30325 folding [peroxisome] => r 0649 3 fwd complex [cytoplasm] | several | - | - | -
r_0649_3_rvs_complex_formation | KLMA 30325 folding [peroxisome] => r 0649 3 rvs complex [cytoplasm] | several | - | - | -
r_0650_2_fwd_complex_formation | KLMA 40083 folding [peroxisome] => r 0650 2 fwd complex [cytoplasm] | several | - | - | -
r_0650_2_rvs_complex_formation | KLMA 40083 folding [peroxisome] => r 0650 2 rvs complex [cytoplasm] | several | - | - | -
r_0651_2_fwd_complex_formation | KLMA 40083 folding [peroxisome] => r 0651 2 fwd complex [cytoplasm] | several | - | - | -
r_0651_2_rvs_complex_formation | KLMA 40083 folding [peroxisome] => r 0651 2 rvs complex [cytoplasm] | several | - | - | -
r_0652_1_complex_formation | KLMA 40047 folding [mitochondrion] => r 0652 1 complex [cytoplasm] | several | - | - | -
r_0654_complex_formation | KLMA 30325 folding [peroxisome] => r 0654 complex [cytoplasm] | several | - | - | -
r_0658_2_complex_formation | KLMA 40238 folding [mitochondrion] => r 0658 2 complex [cytoplasm] | several | - | - | -
r_0661_3_complex_formation | KLMA 30325 folding [peroxisome] => r 0661 3 complex [cytoplasm] | several | - | - | -
r_0662_2_fwd_complex_formation | KLMA 40083 folding [peroxisome] => r 0662 2 fwd complex [cytoplasm] | several | - | - | -
r_0662_2_rvs_complex_formation | KLMA 40083 folding [peroxisome] => r 0662 2 rvs complex [cytoplasm] | several | - | - | -
r_0663_2_complex_formation | KLMA 40083 folding [peroxisome] => r 0663 2 complex [cytoplasm] | several | - | - | -
r_0669_1_complex_formation | KLMA 40047 folding [mitochondrion] => r 0669 1 complex [cytoplasm] | several | - | - | -
r_0676_2_fwd_complex_formation | KLMA 40083 folding [peroxisome] => r 0676 2 fwd complex [cytoplasm] | several | - | - | -
r_0676_2_rvs_complex_formation | KLMA 40083 folding [peroxisome] => r 0676 2 rvs complex [cytoplasm] | several | - | - | -
r_0687_fwd_complex_formation | KLMA 70426 folding [peroxisome] => r 0687 fwd complex [cytoplasm] | several | - | - | -
r_0687_rvs_complex_formation | KLMA 70426 folding [peroxisome] => r 0687 rvs complex [cytoplasm] | several | - | - | -
r_0688_1_fwd_complex_formation | KLMA 70426 folding [peroxisome] => r 0688 1 fwd complex [cytoplasm] | several | - | - | -
r_0688_1_rvs_complex_formation | KLMA 70426 folding [peroxisome] => r 0688 1 rvs complex [cytoplasm] | several | - | - | -
r_0689_fwd_complex_formation | KLMA 70426 folding [peroxisome] => r 0689 fwd complex [cytoplasm] | several | - | - | -

Subsystem: Transport